One subsystem of MEintmetabat1719Balanced (celawson87/reverseEcology), a genome-scale metabolic model of an organism or community that the file does not name: 5 reactions and 4 genes.

1. L-Citrulline:L-aspartate ligase (AMP-forming), EC 6.3.4.5
   ATP + L-Aspartate + Citrulline ⇌ PPi + AMP + L-Argininosuccinate  (cytoplasm)
   Genes: kb|g.236100.CDS.1359

2. Acetyl-CoA:L-glutamate N-acetyltransferase, EC 2.3.1.1
   Acetyl-CoA + L-Glutamate → CoA + H+ + N-Acetyl-L-glutamate  (cytoplasm)
   Genes: kb|g.236100.CDS.314

3. N2-Acetyl-L-ornithine:L-glutamate N-acetyltransferase, EC 2.3.1.35
   L-Glutamate + N-Acetylornithine ⇌ N-Acetyl-L-glutamate + Ornithine  (cytoplasm)
   Genes: kb|g.236100.CDS.314

4. ATP:N-acetyl-L-glutamate 5-phosphotransferase, EC 2.7.2.8
   H+ + ATP + N-Acetyl-L-glutamate ⇌ ADP + n-acetylglutamyl-phosphate  (cytoplasm)
   Genes: kb|g.236100.CDS.386

5. N-Acetyl-L-glutamate-5-semialdehyde:NADP+ 5-oxidoreductase, EC 1.2.1.38
   Phosphate + NADP + 2-Acetamido-5-oxopentanoate → NADPH + n-acetylglutamyl-phosphate  (cytoplasm)
   Genes: kb|g.236100.CDS.385

Subsystem: Arginine Biosynthesis extended|Arginine Biosynthesis